Biotin metabolism in Flexistipes sinusarabici (strain DSM 4947 / MAS 10)
Subsystem of Path2Models BMID000000140338, a genome-scale metabolic model of Flexistipes sinusarabici (strain DSM 4947 / MAS 10). It holds 16 reactions and 18 genes.
The model assigns no subsystems; reactions are grouped by the KEGG pathway of their KEGG reaction, so a group may be only a fragment of its pathway. Arrows are two-way because the pipeline did not curate directions.

1. Biotinyl-5'-AMP:apo-[carboxylase] ligase (AMP-forming) (MNXR48741_i), EC 6.3.4.10, 6.3.4.11, 6.3.4.15, 6.3.4.9
   H(+) + AMP + Holo-[carboxylase] <=> biotinyl-5'-AMP + Apo-[carboxylase]  (intracellular)
   Genes: Flexsi_0604 or Flexsi_0778 or Flexsi_1666

2. biotin:CoA ligase (AMP-forming) (MNXR934_i), EC 6.2.1.11, 6.3.4.10, 6.3.4.11, 6.3.4.15, 6.3.4.9
   H(+) + ATP + biotin <=> diphosphate(3-) + biotinyl-5'-AMP  (intracellular)
   Genes: Flexsi_0604 or Flexsi_0778 or Flexsi_1666

3. 7,8-Diaminononanoate:carbon-dioxide cyclo-ligase (MNXR1455_i), EC 6.3.3.3
   3 H(+) + dethiobiotin(1-) + ADP + phosphate <=> 7,8-diaminononanoate cation + CO(2) + ATP  (intracellular)
   Genes: Flexsi_0606 or Flexsi_0781

4. 6-Carboxyhexanoyl-CoA:L-alanine C-carboxyhexanoyltransferase (decarboxylating) (MNXR733_i), EC 2.3.1.47
   H(+) + L-alanine zwitterion + pimeloyl-CoA(5-) <=> 8-amino-7-oxononanoic acid zwitterion + CoA + CO(2)  (intracellular)
   Genes: Flexsi_0608 or Flexsi_0783

5. S-Adenosyl-L-methionine:8-amino-7-oxononanoate aminotransferase (MNXR700_i), EC 2.6.1.62
   8-amino-7-oxononanoic acid zwitterion + S-adenosyl-L-methionine <=> 7,8-diaminononanoate cation + S-adenosyl-4-methylthio-2-oxobutanoate  (intracellular)
   Genes: Flexsi_0605 or Flexsi_0780

6. RXN-11484.c (MNXR61376_i), EC 2.3.1.47
   8-amino-7-oxononanoic acid zwitterion + CO(2) + holo-[acyl-carrier protein] <=> Pimelyl-[acyl-carrier protein] + L-alanine zwitterion  (intracellular)
   Genes: Flexsi_0608 or Flexsi_0783

7. glutaryl-[acp]-methyl-ester:malonyl-[acyl-carrier protein] C-acyltransferase (decarboxylating) (MNXR61371_i), EC 2.3.1.179, 2.3.1.41
   CO(2) + holo-[acyl-carrier protein] + 3-Ketopimeloyl-[acp] methyl ester <=> carboxyacetyl-[acyl-carrier protein] + Glutaryl-[acp] methyl ester  (intracellular)
   Genes: Flexsi_0118

8. glutaryl-[acp]-methyl-ester:NADP+ oxidoreductase (MNXR61370_i), EC 1.3.1.10
   H(+) + NADPH + Enoylglutaryl-[acp] methyl ester <=> NADP(+) + Glutaryl-[acp] methyl ester  (intracellular)
   Genes: Flexsi_2154

9. 3-hydroxyglutaryl-[acp]-methyl-ester:NADP+ oxidoreductase (MNXR61368_i), EC 1.1.1.100
   H(+) + NADPH + 3-Ketoglutaryl-[acp] methyl ester <=> NADP(+) + 3-Hydroxyglutaryl-[acp] methyl ester  (intracellular)
   Genes: Flexsi_0120 or Flexsi_0517

10. 3-hydroxyglutaryl-[acp]-methyl-ester hydro-lyase (MNXR61369_i), EC 4.2.1.59
   H2O + Enoylglutaryl-[acp] methyl ester <=> 3-Hydroxyglutaryl-[acp] methyl ester  (intracellular)
   Genes: Flexsi_1948

11. 3-hydroxypimeloyl-[acp]-methyl-ester:NADP+ oxidoreductase (MNXR61372_i), EC 1.1.1.100
   H(+) + NADPH + 3-Ketopimeloyl-[acp] methyl ester <=> NADP(+) + 3-Hydroxypimeloyl-[acp] methyl ester  (intracellular)
   Genes: Flexsi_0120 or Flexsi_0517

12. 3-hydroxypimeloyl-[acp]-methyl-ester hydro-lyase (MNXR61373_i), EC 4.2.1.59
   H2O + Enoylpimeloyl-[acp] methyl ester <=> 3-Hydroxypimeloyl-[acp] methyl ester  (intracellular)
   Genes: Flexsi_1948

13. pimelyl-[acyl-carrier protein]-methyl-ester:NADP+ oxidoreductase (MNXR61374_i), EC 1.3.1.10
   H(+) + NADPH + Enoylpimeloyl-[acp] methyl ester <=> Pimelyl-[acyl-carrier protein] methyl ester + NADP(+)  (intracellular)
   Genes: Flexsi_2154

14. S-adenosyl-L-methionine:malonyl-CoA O-methyltransferase (MNXR61181_i), EC 2.1.1.197
   H(+) + S-adenosyl-L-homocysteine + Malonyl-[acp] methyl ester <=> S-adenosyl-L-methionine + carboxyacetyl-[acyl-carrier protein]  (intracellular)
   Genes: Flexsi_0610 or Flexsi_0785

15. dethiobiotin:sulfur sulfurtransferase (MNXR59220_i), EC 2.8.1.6
   2 H(+) + dethiobiotin(1-) + 2 S-adenosyl-L-methionine + 2 e(-) + a sulfur acceptor <=> biotin + 2 5'-deoxyadenosine + 2 L-methionine zwitterion  (intracellular)
   Genes: Flexsi_0607 or Flexsi_0782

16. malonyl-[acyl-carrier protein]-methyl-ester:malonyl-[acyl-carrier protein] C-acyltransferase (MNXR61367_i), EC 2.3.1.179, 2.3.1.41
   CO(2) + holo-[acyl-carrier protein] + 3-Ketoglutaryl-[acp] methyl ester <=> carboxyacetyl-[acyl-carrier protein] + Malonyl-[acp] methyl ester  (intracellular)
   Genes: Flexsi_0118

Genes: Flexsi_0604, Flexsi_0778, Flexsi_1666, Flexsi_0607, Flexsi_0782, Flexsi_0606, Flexsi_0781, Flexsi_0605, Flexsi_0780, Flexsi_0608, Flexsi_0783, Flexsi_0610, Flexsi_0785, Flexsi_0120, Flexsi_0517, Flexsi_1948, Flexsi_2154, Flexsi_0118